AGORA2 Porphyromonadaceae nov ERR2221374: Valine, leucine, and isoleucine metabolism
Organism: Porphyromonadaceae nov ERR2221374
23 reactions and 16 genes.
Reactions are grouped by the subsystem they have in other AGORA2 strains.

1. (R)-2,3-Dihydroxy-3-methylpentanoate:NADP+ oxidoreductase (23DHMPO), EC 1.1.1.86
   (R)-2,3-Dihydroxy-3-methylpentanoate + NADP+ ⇌ (R)-3-Hydroxy-3-methyl-2-oxopentanoate + H+ + NADPH  (cytoplasm)
   Genes: ERR2221374.contigs.RAST.CDS.3661

2. (S)-2-Aceto-2-hydroxybutanoate isomerase (2AHBUTI), EC 1.1.1.86, 5.4.99.3
   (S)-2-Aceto-2-hydroxybutanoate ⇌ (R)-3-Hydroxy-3-methyl-2-oxopentanoate  (cytoplasm)
   Genes: ERR2221374.contigs.RAST.CDS.3661

3. acyl-CoA dehydrogenase (Isobutiryl-CoA) (ACOADH2), EC 1.3.8.1
   2 isobutyryl-CoA(4-) + O2 → 2 2-Methylprop-2-enoyl-CoA + 2 H2O  (cytoplasm)
   Genes: ERR2221374.contigs.RAST.CDS.1074

4. dihydroxy-acid dehydratase (2,3-dihydroxy-3-methylbutanoate) (DHAD1), EC 4.2.1.9
   (R)-2,3-Dihydroxy-3-methylbutanoate → 3-methyl-2-oxobutanoate + H2O  (cytoplasm)
   Genes: ERR2221374.contigs.RAST.CDS.3658

5. 3-methyl-2-oxobutanoate synthase (3MOBS), EC 2.3.3.13, 4.1.3.12
   3-Carboxy-3-hydroxy-4-methylpentanoate + CoA + H+ ⇌ 3-methyl-2-oxobutanoate + Acetyl-CoA + H2O  (cytoplasm)
   Genes: ERR2221374.contigs.RAST.CDS.3662

6. Valine Transaminase (VALTA), EC 2.6.1.42, 2.6.1.6
   2-Oxoglutarate + L-valine ⇌ 3-methyl-2-oxobutanoate + L-glutamate  (cytoplasm)
   Genes: ERR2221374.contigs.RAST.CDS.2934 or ERR2221374.contigs.RAST.CDS.3571

7. Isoleucine Transaminase (ILETA), EC 2.6.1.42
   2-Oxoglutarate + L-isoleucine ⇌ 3-methyl-2-oxopentanoate + L-glutamate  (cytoplasm)
   Genes: ERR2221374.contigs.RAST.CDS.2934 or ERR2221374.contigs.RAST.CDS.3571

8. 2-oxoisovalerate dehydrogenase (acylating; 3-methyl-2-oxopentanoate) (OIVD3), EC 1.2.1.25
   3-methyl-2-oxopentanoate + CoA + NAD+ → 2-methylbutanoyl-CoA(4-) + CO2 + NADH  (cytoplasm)

9. (S)-2-methylbutanoyl-CoA:oxygen 2,3-oxidoreductase (ACOAD20), EC 1.3.8.1
   2 2-methylbutanoyl-CoA(4-) + O2 → 2 2-methylcrotonoyl-CoA(4-) + 2 H2O  (cytoplasm)
   Genes: ERR2221374.contigs.RAST.CDS.1074

10. Leucine Transaminase (LEUTA), EC 2.6.1.42, 2.6.1.6, 2.6.1.67
   2-Oxoglutarate + L-leucine ⇌ 4-methyl-2-oxopentanoate + L-glutamate  (cytoplasm)
   Genes: ERR2221374.contigs.RAST.CDS.3571 or ERR2221374.contigs.RAST.CDS.2934

11. 2-oxoisovalerate dehydrogenase (acylating; 4-methyl-2-oxopentaoate) (OIVD1r), EC 1.2.1.25
   4-methyl-2-oxopentanoate + CoA + NAD+ ⇌ CO2 + Isovaleryl-CoA + NADH  (cytoplasm)

12. Dihydroxy-acid dehydratase (2,3-dihydroxy-3-methylpentanoate) (DHAD2), EC 4.2.1.9
   (R)-2,3-Dihydroxy-3-methylpentanoate → 3-methyl-2-oxopentanoate + H2O  (cytoplasm)
   Genes: ERR2221374.contigs.RAST.CDS.3658

13. 3-isopropylmalate dehydrogenase (EC 1.1.1.85) (IPMDr)
   3-Carboxy-2-hydroxy-4-methylpentanoate + NAD+ ⇌ 3-Carboxy-4-methyl-2-oxopentanoate + H+ + NADH  (cytoplasm)
   Genes: ERR2221374.contigs.RAST.CDS.3665

14. 3-isopropylmalate dehydratase (IPPMIa), EC 4.2.1.33
   3-Carboxy-2-hydroxy-4-methylpentanoate ⇌ 2-Isopropylmaleate + H2O  (cytoplasm)
   Genes: ERR2221374.contigs.RAST.CDS.3664 or ERR2221374.contigs.RAST.CDS.3663 or ERR2221374.contigs.RAST.CDS.398 or (ERR2221374.contigs.RAST.CDS.3664 and (ERR2221374.contigs.RAST.CDS.3663 or ERR2221374.contigs.RAST.CDS.398))

15. 2-isopropylmalate hydratase (IPPMIb), EC 4.2.1.33
   2-Isopropylmaleate + H2O ⇌ 3-Carboxy-3-hydroxy-4-methylpentanoate  (cytoplasm)
   Genes: ERR2221374.contigs.RAST.CDS.3664 or ERR2221374.contigs.RAST.CDS.3663 or ERR2221374.contigs.RAST.CDS.398 or (ERR2221374.contigs.RAST.CDS.3664 and (ERR2221374.contigs.RAST.CDS.398 or ERR2221374.contigs.RAST.CDS.3663))

16. ketol-acid reductoisomerase (2,3-dihydroxy-3-methylbutanoate) (KARA1), EC 1.1.1.86
   (R)-2,3-Dihydroxy-3-methylbutanoate + NADP+ ⇌ (S)-2-Acetolactate + H+ + NADPH  (cytoplasm)
   Genes: ERR2221374.contigs.RAST.CDS.3661

17. 2-Acetolactate pyruvate-lyase (carboxylating) (ACLS_b), EC 2.2.1.6
   (S)-2-Acetolactate + Thiamine diphosphate ⇌ Hydroxy ethyl Thiamin diphosphate + Pyruvate  (cytoplasm)
   Genes: ERR2221374.contigs.RAST.CDS.3660 and ERR2221374.contigs.RAST.CDS.3659

18. (S)-2-Aceto-2-hydroxybutanoate pyruvate-lyase (carboxylating) (ACHBPL), EC 2.2.1.6
   2-Oxobutanoate + Hydroxy ethyl Thiamin diphosphate ⇌ (S)-2-Aceto-2-hydroxybutanoate + Thiamine diphosphate  (cytoplasm)
   Genes: ERR2221374.contigs.RAST.CDS.3659 and ERR2221374.contigs.RAST.CDS.3660

19. pyruvatethiamin diphosphate acetaldehydetransferase (ACLS_a), EC 2.2.1.6
   H+ + Pyruvate + Thiamine diphosphate → CO2 + Hydroxy ethyl Thiamin diphosphate  (cytoplasm)
   Genes: ERR2221374.contigs.RAST.CDS.3659 and ERR2221374.contigs.RAST.CDS.3660

20. (S)-2-Acetolactate isomerase (ALACI), EC 5.4.99.3, 1.1.1.86
   (S)-2-Acetolactate ⇌ 2-Oxo-3-hydroxyisovalerate  (cytoplasm)
   Genes: ERR2221374.contigs.RAST.CDS.3661

21. ketol-acid reductoisomerase (2,3-dihydroxy-3-methylbutanoate) (KARA3), EC 1.1.1.86
   (R)-2,3-Dihydroxy-3-methylbutanoate + NADP+ ⇌ 2-Oxo-3-hydroxyisovalerate + H+ + NADPH  (cytoplasm)
   Genes: ERR2221374.contigs.RAST.CDS.3661

22. Methylmalonyl Coenzyme A Decarboxylase (MMCD), EC 4.1.1.9
   H+ + (S)-methylmalonyl-CoA(5-) → CO2 + Propanoyl-CoA  (cytoplasm)
   Genes: ERR2221374.contigs.RAST.CDS.2736 or ERR2221374.contigs.RAST.CDS.2072

23. 3-oxoacid CoA-transferase (Succinyl-CoA: acetoacetate) (OCOAT1r), EC 2.8.3.5
   Acetoacetate + Succinyl-CoA ⇌ Acetoacetyl-CoA + Succinate  (cytoplasm)
   Genes: ERR2221374.contigs.RAST.CDS.1073 and ERR2221374.contigs.RAST.CDS.1064